bin15.mdl (vicru93/Community-scale-metabolic-modelling-in-AD): Cell Envelope Biosynthesis
Organism: an organism or community that the file does not name
7 reactions and 6 genes.
The model file names no subsystems; reactions are grouped by the subsystem or pathway that their identifiers have in BiGG, VMH, KEGG or MetaCyc, so a group may be only a fragment of its pathway.

1. acyl-[acyl-carrier-protein] synthetase  (n-C16:1), EC 6.2.1.20
   ATP + ACP + hexadecenoate → PPi + AMP + 2 H+ + Hexadecenoyl-ACP  (cytosol)
   Genes: bin15.fa_assembly.RAST.CDS.1060_mRNA and bin15.fa_assembly.RAST.CDS.1060

2. 3-hydroxyacyl-[acyl-carrier-protein] dehydratase (n-C12:1), EC 4.2.1.61
   (R)-3-hydroxy-cis-dodec-5-enoyl-[acyl-carrier protein] ⇌ H2O + trans-3-cis-5-dodecenoyl-[acyl-carrier protein]  (cytosol)
   Genes: bin15.fa_assembly.RAST.CDS.27_mRNA and bin15.fa_assembly.RAST.CDS.27

3. laurate-[acyl-carrier-protein] ligase, EC 6.2.1.20
   ATP + ddca + ACP → PPi + AMP + H+ + Dodecanoyl-ACP  (cytosol)
   Genes: bin15.fa_assembly.RAST.CDS.1060_mRNA and bin15.fa_assembly.RAST.CDS.1060

4. 3-hydroxyacyl-[acyl-carrier-protein] dehydratase (n-C18:0), EC 4.2.1.61
   R-3-Hydroxyoctadecanoyl-acyl-carrierprotein- ⇌ H2O + trans-octadec-2-enoyl-[acyl-carrier protein]  (cytosol)
   Genes: bin15.fa_assembly.RAST.CDS.27_mRNA and bin15.fa_assembly.RAST.CDS.27

5. enoyl-[acyl-carrier-protein] reductase (NADH) (n-C18:0), EC 1.3.1.9
   NADH + H+ + trans-octadec-2-enoyl-[acyl-carrier protein] ⇌ NAD + Octadecanoyl-ACP  (cytosol)
   Genes: bin15.fa_assembly.RAST.CDS.1149 and bin15.fa_assembly.RAST.CDS.1149_mRNA

6. acyl-[acyl-carrier-protein] synthetase  (n-C14:1), EC 6.2.1.20
   ATP + ACP + tetradecenoate → PPi + AMP + 2 H+ + Tetradecenoyl-ACP  (cytosol)
   Genes: bin15.fa_assembly.RAST.CDS.1060_mRNA and bin15.fa_assembly.RAST.CDS.1060

7. 3-hydroxyacyl-[acyl-carrier-protein] dehydratase (n-C14:1), EC 4.2.1.61
   (R)-3-hydroxy-cis-myristol-7-eoyl-[acyl-carrier protein] ⇌ H2O + trans-3-cis-7-myristoleoyl-[acyl-carrier protein]  (cytosol)
   Genes: bin15.fa_assembly.RAST.CDS.27_mRNA and bin15.fa_assembly.RAST.CDS.27